One subsystem of 1717.498 (emmamglass/Bacterial_Pathogens_GENRE_Database), a genome-scale metabolic model of Corynebacterium diphtheriae: 9 reactions and 13 genes.
The model file names no subsystems; reactions are grouped by the subsystem or pathway that their identifiers have in BiGG, VMH, KEGG or MetaCyc, so a group may be only a fragment of its pathway.
Gene identifiers with a prefix, such as cdi:DIP1088, appear to be sequence matches in KEGG and can belong to other species.

reaction | equation | compartment | EC | gene rule | PMID
ATP:D-tagatose-6-phosphate 1-phosphotransferase | D-Tagatose 6-phosphate + ATP <-> D-Tagatose 1,6-biphosphate + ADP + H+ | cytosol | 2.7.1.11, 2.7.1.144, 2.7.1.56 | cdi:DIP1088 | -
4-epimerase | UDP-glucose <-> UDP-galactose | cytosol | 5.1.3.2 | mtun:MTUNDRAET4_1229 or cde:CDHC02_1315 | -
UDP-D-galactopyranose furanomutase | UDP-galactose <-> UDP-D-galacto-1,4-furanose | cytosol | 5.4.99.9 | cdw:CDPW8_2168 | -
UDPglucose:alpha-D-galactose-1-phosphate uridylyltransferase | UDP-glucose + D-Galactose 1-phosphate <-> UDP-galactose + Glucose-1-phosphate | cytosol | 2.7.7.12 | dsf:UWK_02314 or cdr:CDHC03_0918 | -
Sucrose Alpha-Glucohydrolase | H2O + Sucrose <-> D-Fructose + ALPHA-D-GLUCOSE | cytosol | 3.2.1.10, 3.2.1.20, 3.2.1.26 | dco:SAMEA4475696_1400 or cdh:CDB402_0441 or cdb:CDBH8_0958 | -
Stachyose Fructohydrolase | Stachyose + H2O <-> Manninotriose + D-Fructose | cytosol | 3.2.1.26 | cdb:CDBH8_0958 | -
Raffinose Fructohydrolase | Melitose + H2O <-> Melibiose + D-Fructose | cytosol | 3.2.1.26 | cdb:CDBH8_0958 | -
ATP:D-galactose 1-phosphotransferase | Galactose + ATP <-> D-Galactose 1-phosphate + ADP + H+ | cytosol | 2.7.1.6 | cdp:CD241_1608 or cde:CDHC02_0923 | -
Galactan Galactohydrolase | H2O -> beta D-Galactose | cytosol | 3.2.1.145, 3.2.1.23 | arh:AHiyo8_44430 or bsca:BBSC_0689 | -

Genes: cdi:DIP1088, mtun:MTUNDRAET4_1229, cde:CDHC02_1315, dco:SAMEA4475696_1400, cdh:CDB402_0441, cdb:CDBH8_0958, cdp:CD241_1608, cde:CDHC02_0923, cdw:CDPW8_2168, dsf:UWK_02314, cdr:CDHC03_0918, arh:AHiyo8_44430, bsca:BBSC_0689

Subsystem: Galactose metabolism